One subsystem of Genome-scale model of Yarrowia lipolytica W29 (yhong075-sketch/iyali26_gem), a genome-scale metabolic model of Yarrowia lipolytica: 10 reactions and 8 genes.

- ATP + PRPP -> diphosphate + 5-phosphoribosyl-ATP + H+_p+1 in the cytoplasm. ATP phosphoribosyltransferase (EC 2.4.2.17), encoded by COBRAProtein191.
- H2O + L-histidinol phosphate + H+_p+1 -> phosphate + L-histidinol in the cytoplasm. histidinol-phosphatase (EC 3.1.3.15), encoded by YALI1_E05963g.
- H2O + 2 NAD + L-histidinol -> 2 NADH + L-histidine + H+_p+1 in the cytoplasm. histidinol dehydrogenase (EC 1.1.1.23), encoded by COBRAProtein416.
- L-glutamate + 3-(imidazol-4-yl)-2-oxopropyl dihydrogen phosphate + 2 H+_p+1 -> 2-oxoglutarate + L-histidinol phosphate in the cytoplasm. histidinol-phosphate transaminase (EC 2.6.1.9), encoded by COBRAProtein418.
- 5-[(5-phospho-1-deoxy-D-ribulos-1-ylamino)methylideneamino]-1-(5-phospho-D-ribosyl)imidazole-4-carboxamide + L-glutamine + 2 H+_p+1 -> L-glutamate + AICAR + D-erythro-1-(imidazol-4-yl)glycerol 3-phosphate in the cytoplasm. Imidazole-glycerol-3-phosphate synthase (EC 2.4.2.-, 3.5.1.2), encoded by YALI1_C09467g.
- D-erythro-1-(imidazol-4-yl)glycerol 3-phosphate -> H2O + 3-(imidazol-4-yl)-2-oxopropyl dihydrogen phosphate + 2 H+_p+1 in the cytoplasm. imidazoleglycerol-phosphate dehydratase (EC 4.2.1.19), encoded by YALI1_E40305g.
- H2O + 5-phosphoribosyl-ATP + 6 H+_p+1 -> diphosphate + 1-(5-phosphoribosyl)-5'-AMP in the cytoplasm. phosphoribosyl-ATP pyrophosphatase (EC 3.6.1.31), encoded by COBRAProtein416.
- H2O + 1-(5-phosphoribosyl)-5'-AMP -> 1-(5-phospho-D-ribosyl)-5-[(5-phospho-D-ribosylamino)methylideneamino]imidazole-4-carboxamide + 4 H+_p+1 in the cytoplasm. phosphoribosyl-AMP cyclohydrolase (EC 3.5.4.19), encoded by COBRAProtein416.
- 1-(5-phospho-D-ribosyl)-5-[(5-phospho-D-ribosylamino)methylideneamino]imidazole-4-carboxamide -> 5-[(5-phospho-1-deoxy-D-ribulos-1-ylamino)methylideneamino]-1-(5-phospho-D-ribosyl)imidazole-4-carboxamide in the cytoplasm. 1-(5-phosphoribosyl)-5-[(5-phosphoribosylamino)methylideneamino)imidazole-4-carboxamide isomerase (EC 5.3.1.16), encoded by COBRAProtein7.
- S-adenosyl-L-methionine + L-histidine -> S-adenosyl-L-homocysteine + N(pros)-methyl-L-histidine + H+_p+1 in the cytoplasm. hnRNP arginine N-methyltransferase (EC 2.1.1.-), encoded by YALI1_E21983g.

Subsystem: Histidine metabolism